One subsystem of Listeria monocytogenes ATCC 19117 (complicatedZ/CGP), a genome-scale metabolic model of Listeria monocytogenes ATCC 19117: 23 reactions and 19 genes.

- 2 ATP + L-glutamine + H2O + Bicarbonate → 2 ADP + Carbamoyl phosphate + L-glutamate + 2 H+ + phosphate in the cytosol. Carbamoyl-Phosphate Synthase (Glutamine-Hydrolysing) (EC 6.3.5.5), encoded by 882095.3.1857_1.peg or 882095.3.1858_4.peg. Rhea 18636; KEGG R00575; MetaNetX MNXR96485.
- L-aspartate + Carbamoyl phosphate → N-Carbamoyl-L-aspartate + H+ + phosphate in the cytosol. aspartate carbamoyltransferase (EC 2.1.3.2), encoded by 882095.3.1860_5.peg. Rhea 20016; KEGG R01397; MetaNetX MNXR96080.
- (S)-dihydroorotate + H2O ⇌ N-Carbamoyl-L-aspartate + H+ in the cytosol. Dihydroorotase (EC 3.5.2.3), encoded by 882095.3.1859_6.peg. Rhea 24299; KEGG R01993; MetaNetX MNXR97428.
- ATP + L-glutamine + H2O + UTP → ADP + CTP + L-glutamate + 2 H+ + phosphate in the cytosol. CTP Synthase (Glutamine) (EC 6.3.4.2), encoded by 882095.3.2573_19.peg. Rhea 26429; KEGG R00573; MetaNetX MNXR96945.
- (S)-dihydroorotate + Ubiquinone-8 → Orotate + Ubiquinol-8 in the cytosol. dihydoorotic acid dehydrogenase (quinone8) (EC 1.3.5.2), encoded by (ATE45_RS11830 and ATE45_RS11825) or (WP_003734795.1 or WP_003734794.1). MetaNetX MNXR68704.
- Orotate + 5-Phospho-alpha-D-ribose 1-diphosphate → Orotidine 5-phosphate + Diphosphate in the cytosol. Orotidine-5-phosphate pyrophosphate phosphoribosyltransferase (EC 2.4.2.10), encoded by 882095.3.1853_13.peg. MetaNetX MNXR69599.
- H+ + Orotidine 5-phosphate → CO2 + UMP in the cytosol. Orotidine-5-Phosphate Decarboxylase (EC 4.1.1.23), encoded by 882095.3.1854_14.peg. Rhea 11599; KEGG R00965; MetaNetX MNXR102190.
- (S)-dihydroorotate + Menaquinone 8 → Menaquinol 8 + Orotate in the cytosol. dihydroorotic acid (menaquinone-8) (EC 1.3.5.2), encoded by (ATE45_RS11830 and ATE45_RS11825) or (WP_003734794.1 or WP_003734795.1). MetaNetX MNXR26702.
- ATP + Uridine → ADP + H+ + UMP in the cytosol. Uridine Kinase (ATP:Uridine) (EC 2.7.1.213, 2.7.1.48), encoded by ATE45_RS10000 or WP_003725973.1. KEGG R00964; MetaNetX MNXR105162.
- Cytidine + dCTP → CMP + dCDP + H+ in the cytosol. cytidine kinase (dCTP:Cytidine) (EC 2.7.1.48), encoded by ATE45_RS10000. MetaNetX MNXR73903.
- Cytidine + dUTP → CMP + dUDP + H+ in the cytosol. cytidine kinase (dUTP:Cytidine) (EC 2.7.1.48), encoded by ATE45_RS10000. MetaNetX MNXR73904.
- Cytidine + dATP → CMP + dADP + H+ in the cytosol. cytidine kinase (dATP:Cytidine) (EC 2.7.1.48), encoded by ATE45_RS10000. MetaNetX MNXR59265.
- Cytidine + dGTP → CMP + dGDP + H+ in the cytosol. cytidine kinase (dGTP:Cytidine) (EC 2.7.1.48), encoded by ATE45_RS10000. MetaNetX MNXR73843.
- Cytidine + dTTP → CMP + dTDP + H+ in the cytosol. cytidine kinase (dTTP:Cytidine) (EC 2.7.1.48), encoded by ATE45_RS10000. MetaNetX MNXR73844.
- GTP + Uridine → GDP + H+ + UMP in the cytosol. uridine kinase (GTP:Uridine) (EC 2.7.1.48), encoded by ATE45_RS10000 or WP_003725973.1. KEGG R00968; MetaNetX MNXR105163.
- ITP(3-) + Uridine → H+ + IDP(3-) + UMP in the cytosol. uridine kinase (ITP:Uridine) (EC 2.7.1.48), encoded by ATE45_RS10000 or WP_003725973.1. KEGG R00970; MetaNetX MNXR105164.
- Uridine + UTP → H+ + UDP + UMP in the cytosol. uridine kinase (UTP:Uridine) (EC 2.7.1.48), encoded by ATE45_RS10000. MetaNetX MNXR73712.
- dCTP + Uridine → dCDP + H+ + UMP in the cytosol. uridine kinase (dCTP:Uridine) (EC 2.7.1.48), encoded by ATE45_RS10000. MetaNetX MNXR73895.
- dUTP + Uridine → dUDP + H+ + UMP in the cytosol. uridine kinase (dUTP:Uridine) (EC 2.7.1.48), encoded by ATE45_RS10000. MetaNetX MNXR73896.
- dATP + Uridine → dADP + H+ + UMP in the cytosol. uridine kinase (dATP:Uridine) (EC 2.7.1.48), encoded by ATE45_RS10000. MetaNetX MNXR59266.
- dGTP + Uridine → dGDP + H+ + UMP in the cytosol. uridine kinase (dGTP:Uridine) (EC 2.7.1.48), encoded by ATE45_RS10000. MetaNetX MNXR73814.
- dTTP + Uridine → dTDP + H+ + UMP in the cytosol. uridine kinase (dTTP:Uridine) (EC 2.7.1.48), encoded by ATE45_RS10000. MetaNetX MNXR73845.
- alpha-D-Ribose 5-phosphate + uracil ⇌ H2O + Pseudouridine 5-phosphate in the cytosol. yUMP synthetase (EC 4.2.1.70), encoded by (ATE45_RS01140 and ATE45_RS09155) or (unknown gene and ATE45_RS14300 and unknown gene and (ATE45_RS12415 or WP_003723596.1) and unknown gene and ATE45_RS11875). MetaNetX MNXR70083.

Genes: 882095.3.1860_5.peg, 882095.3.1857_1.peg, 882095.3.1858_4.peg, 882095.3.2573_19.peg, ATE45_RS11830, ATE45_RS11825, WP_003734795.1, WP_003734794.1, 882095.3.1859_6.peg, 882095.3.1854_14.peg, 882095.3.1853_13.peg, ATE45_RS10000, WP_003725973.1, ATE45_RS01140, ATE45_RS09155, ATE45_RS14300, ATE45_RS12415, WP_003723596.1, ATE45_RS11875

Subsystem: Pyrimidine synthesis